Heme synthesis in Salmonella enterica subsp enterica serovar Enteritidis str CDC 2010K 1791
Subsystem of AGORA2 Salmonella enterica subsp enterica serovar Enteritidis str CDC 2010K 1791, a genome-scale metabolic model of Salmonella enterica subsp enterica serovar Enteritidis str CDC 2010K 1791, version 2.01. It holds 9 reactions and 8 genes.

1. Ferrochelatase, Cytosol
   Fe2+ + Protoporphyrin -> 2 H+ + Protoheme  (cytosol)
   Genes: SEEE1791_RS44875

2. Heme O synthase, EC 2.5.1.-
   Farnesyl diphosphate + H2O + Protoheme -> Heme O + Diphosphate  (cytosol)
   Genes: SEEE1791_RS45115

3. glutamate-1-semialdehyde aminotransferase, EC 5.4.3.8
   L-Glutamate 1-semialdehyde <-> 5-Amino-4-oxopentanoate  (cytosol)
   Genes: SEEE1791_RS27760

4. Porphobilinogen Synthase, EC 4.2.1.24
   2 5-Amino-4-oxopentanoate -> 2 H2O + H+ + Porphobilinogen  (cytosol)
   Genes: SEEE1791_RS45455

5. Hydroxymethylbilane Synthase, EC 2.5.1.61, 4.3.1.8
   H2O + 4 Porphobilinogen -> Hydroxymethylbilane + 4 Ammonium  (cytosol)
   Genes: SEEE1791_RS24360

6. Uroporphyrinogen-Iii Synthase, EC 4.2.1.75
   Hydroxymethylbilane -> H2O + Uroporphyrinogen III  (cytosol)
   Genes: SEEE1791_RS24355

7. Uroporphyrinogen Decarboxylase (Uroporphyrinogen Iii), EC 4.1.1.37
   4 H+ + Uroporphyrinogen III -> 4 CO2 + Coproporphyrinogen III  (cytosol)
   Genes: SEEE1791_RS24075

8. Coproporphyrinogen Oxidase (O2 Required), EC 1.3.3.3
   Coproporphyrinogen III + 2 H+ + O2 -> 2 CO2 + 2 H2O + Protoporphyrinogen IX  (cytosol)
   Genes: SEEE1791_RS38520

9. uroporphyrinogen decarboxylase (uroporphyrinogen I), EC 4.1.1.37
   UroporphyrinogenI + 4 H+ -> 4 CO2 + Coproporphyrinogen I  (cytosol)
   Genes: SEEE1791_RS24075

Genes: SEEE1791_RS38520, SEEE1791_RS44875, SEEE1791_RS27760, SEEE1791_RS45115, SEEE1791_RS24360, SEEE1791_RS45455, SEEE1791_RS24355, SEEE1791_RS24075